One subsystem of S1SBMLmodel (Benjamin-Reyes-S/MitoCore-curation-workflow), a genome-scale metabolic model of Homo sapiens: 3 reactions.

1. PCHOLHSTDe Phosphatidylcholine
   Phosphatidylcholine [cytosol] <-> Phosphatidylcholine [external]

2. PSt3 Phosphatidylserine, EC 2.7.8.8
   Phosphatidylserine [external] <-> Phosphatidylserine [cytosol]

3. PEt Phosphatidylethanolamine
   Phosphatidylethanolamine [external] <-> Phosphatidylethanolamine [cytosol]

Subsystem: Boundary Conditions - Lipids